Transport, Outer Membrane Porin in an organism or community that the file does not name
Subsystem of bin27_SPAdes_re-assembly_contigs.fa_assembly.RAST.mdl (vicru93/Community-scale-metabolic-modelling-in-AD), a genome-scale metabolic model of an organism or community that the file does not name. It holds 7 reactions and 5 genes.
The model file names no subsystems; reactions are grouped by the subsystem or pathway that their identifiers have in BiGG, VMH, KEGG or MetaCyc, so a group may be only a fragment of its pathway.

- K+ [cytosol] -> K+ [extracellular space]. Potassium uptake (EC 1.A.1.-.-), encoded by bin27_SPAdes_re-assembly_contigs.fa_assembly.RAST.CDS.1785.
- Co2+ [cytosol] <-> Co2+ [extracellular space]. cobalt (Co+2) transport via diffusion (extracellular to periplasm), encoded by bin27_SPAdes_re-assembly_contigs.fa_assembly.RAST.CDS.443 and bin27_SPAdes_re-assembly_contigs.fa_assembly.RAST.CDS.443_mRNA.
- Cl- [extracellular space] <-> Cl- [cytosol]. chloride (Cl-1) transport via diffusion (extracellular to periplasm), encoded by bin27_SPAdes_re-assembly_contigs.fa_assembly.RAST.CDS.2218_mRNA and bin27_SPAdes_re-assembly_contigs.fa_assembly.RAST.CDS.2218.
- Acetaldehyde [cytosol] <-> Acetaldehyde [extracellular space]. acetaldehyde transport via diffusion (extracellular to periplasm), no gene assigned.
- (R)-1,2-Propanediol [cytosol] <-> (R)-1,2-Propanediol [extracellular space]. (R)-Propane-1,2-diol transport via diffusion (extracellular to periplasm), no gene assigned.
- Sulfite [cytosol] <-> Sulfite [extracellular space]. sulfite transport via diffusion (extracellular to periplasm), no gene assigned.
- H2S2O3 [cytosol] <-> H2S2O3 [extracellular space]. thiosulfate transport via diffusion (extracellular to periplasm), no gene assigned.

Genes: bin27_SPAdes_re-assembly_contigs.fa_assembly.RAST.CDS.1785, bin27_SPAdes_re-assembly_contigs.fa_assembly.RAST.CDS.443, bin27_SPAdes_re-assembly_contigs.fa_assembly.RAST.CDS.443_mRNA, bin27_SPAdes_re-assembly_contigs.fa_assembly.RAST.CDS.2218_mRNA, bin27_SPAdes_re-assembly_contigs.fa_assembly.RAST.CDS.2218